Pathway: Flagellar assembly - Burkholderia vietnamiensis LMG 10929
KEGG pathway bve02040
Organism: Burkholderia vietnamiensis LMG 10929 (Prokaryotes > Bacteria > Betaproteobacteria > Burkholderia)
The steps and any description are KEGG's general ones. This genome's genes are matched to them by orthology.
Class: Cellular Processes > Cell motility

Genes
* flgA (AK36_889): flagellar basal body P-ring formation protein FlgA [K02386]
* flgB (AK36_890): flagellar basal-body rod protein FlgB [K02387]
* flgC (AK36_891): flagellar basal-body rod protein FlgC [K02388]
* AK36_892: flagellar basal-body rod modification protein FlgD [K02389]
* AK36_893: flagellar hook protein FlgE [K02390]
* flgF (AK36_894): flagellar basal-body rod protein FlgF [K02391]
* flgG (AK36_895): flagellar basal-body rod protein FlgG [K02392]
* AK36_896: flagellar L-ring protein FlgH [K02393]
* AK36_897: flagellar P-ring protein FlgI [K02394]
* flgJ (AK36_898): peptidoglycan hydrolase FlgJ [K02395]
* flgK (AK36_900): flagellar hook-associated protein 1 [K02396]
* flgL (AK36_901): flagellar hook-associated protein 3 FlgL [K02397]
* flgM (AK36_888): negative regulator of flagellin synthesis FlgM [K02398]
* AK36_887: flagellar biosynthesis protein FlgN [K02399]
* flhA (AK36_572): flagellar biosynthesis protein FlhA [K02400]
* flhB (AK36_573): flagellar biosynthesis protein FlhB [K02401]
* AK36_589: flagellar transcriptional activator family protein [K02402]
* AK36_3400: flagellar transcriptional activator family protein [K02403]
* AK36_590: flagellar transcriptional activator family protein [K02403]
* AK36_5955: flagellar transcriptional activator family protein [K02403]
* AK36_5956: flagellar transcriptional activator family protein [K02403]
* AK36_569: RNA polymerase sigma factor FliA [K02405]
* AK36_598: flagellin [K02406]
* AK36_599: flagellar hook-associated protein 2 [K02407]
* fliE (AK36_852): flagellar hook-basal body complex protein FliE [K02408]
* fliF (AK36_851): flagellar M-ring protein FliF [K02409]
* fliG (AK36_850): flagellar motor switch protein FliG [K02410]
* AK36_849: flagellar assembly protein FliH [K02411]
* fliI (AK36_848): flagellar protein export ATPase FliI [K02412; EC 7.4.2.8]
* fliJ (AK36_847): flagellar protein FliJ [K02413]
* AK36_846: flagellar hook-length control protein FliK [K02414]
* AK36_714: flagellar protein FliL [K02415]
* fliM (AK36_715): flagellar motor switch protein FliM [K02416]
* fliN (AK36_716): flagellar motor switch protein FliN [K02417]
* fliO (AK36_717): flagellar protein FliO/FliZ [K02418]
* fliP (AK36_718): flagellar biosynthesis protein FliP [K02419]
* fliQ (AK36_719): flagellar biosynthesis protein FliQ [K02420]
* fliR (AK36_720): flagellar biosynthesis protein FliR [K02421]
* fliS (AK36_853): flagellar secretion chaperone FliS [K02422]
* AK36_854: flagellar FliT family protein [K02423]
* AK36_2330: bacterial extracellular solute-binding s, 3 family protein [K02424]
* AK36_365: bacterial extracellular solute-binding s, 3 family protein [K02424]
* AK36_4554: chemotaxis protein MotA [K02556]
* motA (AK36_588): chemotaxis protein MotA [K02556]
* AK36_6001: RNA polymerase sigma factor, sigma-70 family protein [K03086]
* rpoN (AK36_1108): RNA polymerase sigma-54 factor [K03092]
* rpoN (AK36_5221): RNA polymerase sigma-54 factor [K03092]
